A KEGG organism pathway
Organism: Escherichia coli K-12 BW2952 (Prokaryotes > Bacteria > Enterobacteria > Escherichia)
Derived from the reference map by orthology, which does not show that the pathway is active here.

Reaction sequence 1
1. D-Fructose 6-phosphate => D-Glucosamine 6-phosphate. L-Glutamine + D-Fructose 6-phosphate <=> L-Glutamate + D-Glucosamine 6-phosphate (R00768, EC 2.6.1.16). Catalysed by glutamine---fructose-6-phosphate transaminase (isomerizing): glmS (BWG_3420).
2. D-Glucosamine 6-phosphate => alpha-D-Glucosamine 1-phosphate. alpha-D-Glucosamine 1-phosphate <=> D-Glucosamine 6-phosphate (R02060, EC 5.4.2.10). Catalysed by phosphoglucosamine mutase: glmM (BWG_2878).
3. alpha-D-Glucosamine 1-phosphate => N-Acetyl-alpha-D-glucosamine 1-phosphate. Acetyl-CoA + alpha-D-Glucosamine 1-phosphate <=> CoA + N-Acetyl-alpha-D-glucosamine 1-phosphate (R05332, EC 2.3.1.157). Catalysed by bifunctional UDP-N-acetylglucosamine pyrophosphorylase / glucosamine-1-phosphate N-acetyltransferase: glmU (BWG_3421).
4. N-Acetyl-alpha-D-glucosamine 1-phosphate => UDP-N-acetyl-alpha-D-glucosamine. UTP + N-Acetyl-alpha-D-glucosamine 1-phosphate <=> Diphosphate + UDP-N-acetyl-alpha-D-glucosamine (R00416, EC 2.7.7.23). Catalysed by bifunctional UDP-N-acetylglucosamine pyrophosphorylase / glucosamine-1-phosphate N-acetyltransferase: glmU.
5. UDP-N-acetyl-alpha-D-glucosamine => UDP-N-acetyl-3-(1-carboxyvinyl)-D-glucosamine. Phosphoenolpyruvate + UDP-N-acetyl-alpha-D-glucosamine <=> UDP-N-acetyl-3-(1-carboxyvinyl)-D-glucosamine + Orthophosphate (R00660, EC 2.5.1.7). Catalysed by UDP-N-acetylglucosamine 1-carboxyvinyltransferase: murA (BWG_2891).
6. UDP-N-acetyl-3-(1-carboxyvinyl)-D-glucosamine => UDP-N-acetylmuramate. UDP-N-acetylmuramate + NAD+ <=> UDP-N-acetyl-3-(1-carboxyvinyl)-D-glucosamine + NADH + H+ (R03191, EC 1.3.1.98). Catalysed by UDP-N-acetylmuramate dehydrogenase: murB (BWG_3636). Alternatively: UDP-N-acetylmuramate + NADP+ <=> UDP-N-acetyl-3-(1-carboxyvinyl)-D-glucosamine + NADPH + H+ (R03192, EC 1.3.1.98). Catalysed by UDP-N-acetylmuramate dehydrogenase: murB.

Reaction sequence 2
1. Sedoheptulose 7-phosphate <=> D-glycero-beta-D-manno-Heptose 7-phosphate (R05645, EC 5.3.1.28). Catalysed by D-sedoheptulose 7-phosphate isomerase: lpcA (BWG_0208).
2. D-glycero-beta-D-manno-Heptose 7-phosphate => D-glycero-beta-D-manno-Heptose 1,7-bisphosphate. ATP + D-glycero-beta-D-manno-Heptose 7-phosphate <=> ADP + D-glycero-beta-D-manno-Heptose 1,7-bisphosphate (R05646, EC 2.7.1.167). Catalysed by D-beta-D-heptose 7-phosphate kinase / D-beta-D-heptose 1-phosphate adenosyltransferase: rfaE (BWG_2763).
3. D-glycero-beta-D-manno-Heptose 1,7-bisphosphate => D-glycero-beta-D-manno-Heptose 1-phosphate. D-glycero-beta-D-manno-Heptose 1,7-bisphosphate + H2O <=> D-glycero-beta-D-manno-Heptose 1-phosphate + Orthophosphate (R05647, EC 3.1.3.82). Catalysed by D-glycero-D-manno-heptose 1,7-bisphosphate phosphatase: gmhB (BWG_0193).
4. D-glycero-beta-D-manno-Heptose 1-phosphate => ADP-D-glycero-beta-D-manno-heptose. ATP + D-glycero-beta-D-manno-Heptose 1-phosphate <=> Diphosphate + ADP-D-glycero-beta-D-manno-heptose (R05644, EC 2.7.7.70). Catalysed by D-beta-D-heptose 7-phosphate kinase / D-beta-D-heptose 1-phosphate adenosyltransferase: rfaE.
5. ADP-D-glycero-beta-D-manno-heptose <=> ADP-L-glycero-beta-D-manno-heptose (R05176, EC 5.1.3.20). Catalysed by ADP-L-glycero-D-manno-heptose 6-epimerase: rfaD (BWG_3310).

Reaction sequence 3
1. D-Ribulose 5-phosphate => D-Arabinose 5-phosphate. D-Arabinose 5-phosphate <=> D-Ribulose 5-phosphate (R01530, EC 5.3.1.13). Catalysed by arabinose-5-phosphate isomerase: kdsD (BWG_2899).
2. D-Arabinose 5-phosphate => 3-Deoxy-D-manno-octulosonate 8-phosphate. 3-Deoxy-D-manno-octulosonate 8-phosphate + Orthophosphate <=> Phosphoenolpyruvate + D-Arabinose 5-phosphate + H2O (R03254, EC 2.5.1.55). Catalysed by 2-dehydro-3-deoxyphosphooctonate aldolase (KDO 8-P synthase): kdsA (BWG_1040).
3. 3-Deoxy-D-manno-octulosonate 8-phosphate => 3-Deoxy-D-manno-octulosonate. 3-Deoxy-D-manno-octulosonate 8-phosphate + H2O <=> 3-Deoxy-D-manno-octulosonate + Orthophosphate (R03350, EC 3.1.3.45). Catalysed by 3-deoxy-D-manno-octulosonate 8-phosphate phosphatase (KDO 8-P phosphatase): kdsC (BWG_2900).
4. 3-Deoxy-D-manno-octulosonate => CMP-3-deoxy-D-manno-octulosonate. CTP + 3-Deoxy-D-manno-octulosonate <=> Diphosphate + CMP-3-deoxy-D-manno-octulosonate (R03351, EC 2.7.7.38). Catalysed by 3-deoxy-manno-octulosonate cytidylyltransferase (CMP-KDO synthetase): kdsB (BWG_0770).

Reaction sequence 4
1. UDP-glucose => UDP-glucuronate. UDP-glucose + H2O + 2 NAD+ <=> UDP-glucuronate + 2 NADH + 2 H+ (R00286, EC 1.1.1.22). Catalysed by UDPglucose 6-dehydrogenase: ugd (BWG_1819).
2. UDP-glucuronate => UDP-L-Ara4O. UDP-glucuronate + NAD+ <=> UDP-L-Ara4O + CO2 + NADH + H+ (R07658, EC 1.1.1.305). Catalysed by UDP-4-amino-4-deoxy-L-arabinose formyltransferase / UDP-glucuronic acid dehydrogenase (UDP-4-keto-hexauronic acid decarboxylating): arnA (BWG_2028).
3. UDP-L-Ara4O => UDP-L-Ara4N. UDP-L-Ara4O + L-Glutamate <=> UDP-L-Ara4N + 2-Oxoglutarate (R07659, EC 2.6.1.87). Catalysed by UDP-4-amino-4-deoxy-L-arabinose-oxoglutarate aminotransferase: arnB (BWG_2026).
4. UDP-L-Ara4N => UDP-L-Ara4FN. 10-Formyltetrahydrofolate + UDP-L-Ara4N <=> Tetrahydrofolate + UDP-L-Ara4FN (R07660, EC 2.1.2.13). Catalysed by UDP-4-amino-4-deoxy-L-arabinose formyltransferase / UDP-glucuronic acid dehydrogenase (UDP-4-keto-hexauronic acid decarboxylating): arnA.
5. UDP-L-Ara4FN => Undecaprenyl phosphate alpha-L-Ara4FN. UDP-L-Ara4FN + di-trans,poly-cis-Undecaprenyl phosphate <=> Undecaprenyl phosphate alpha-L-Ara4FN + UDP (R07661, EC 2.4.2.53). Catalysed by undecaprenyl-phosphate 4-deoxy-4-formamido-L-arabinose transferase: arnC (BWG_2027).
6. Undecaprenyl phosphate alpha-L-Ara4FN => Undecaprenyl phosphate alpha-L-Ara4N. Undecaprenyl phosphate alpha-L-Ara4FN + H2O <=> Undecaprenyl phosphate alpha-L-Ara4N + Formate (R07662, EC 3.5.1.-). Catalysed by undecaprenyl phosphate-alpha-L-ara4FN deformylase: arnD (BWG_2029).

Reaction sequence 5
1. D-Glucose 1-phosphate => dTDP-glucose. dTTP + D-Glucose 1-phosphate <=> Diphosphate + dTDP-glucose (R02328, EC 2.7.7.24). Catalysed by glucose-1-phosphate thymidylyltransferase: rfbA (BWG_1829), rffH (BWG_3471).
2. dTDP-glucose => dTDP-4-oxo-6-deoxy-D-glucose. dTDP-glucose <=> dTDP-4-oxo-6-deoxy-D-glucose + H2O (R06513, EC 4.2.1.46). Catalysed by dTDP-glucose 4,6-dehydratase: rfbB (BWG_1831), rffG (BWG_3470).
3. dTDP-4-oxo-6-deoxy-D-glucose <=> dTDP-4-dehydro-beta-L-rhamnose (R06514, EC 5.1.3.13). Catalysed by dTDP-4-dehydrorhamnose 3,5-epimerase: rfbC (BWG_1828).
4. dTDP-4-dehydro-beta-L-rhamnose => dTDP-L-rhamnose. dTDP-L-rhamnose + NADP+ <=> dTDP-4-dehydro-beta-L-rhamnose + NADPH + H+ (R02777, EC 1.1.1.133). Catalysed by dTDP-4-dehydrorhamnose reductase: rfbD (BWG_1830).

Reaction sequence 6
1. D-Glucose 1-phosphate => dTDP-glucose. Reaction R02328 (rfbA, rffH), as in step 1 of reaction sequence 5.
2. dTDP-glucose => dTDP-4-oxo-6-deoxy-D-glucose. Reaction R06513 (rfbB, rffG), as in step 2 of reaction sequence 5.
3. dTDP-4-oxo-6-deoxy-D-glucose => dTDP-4-amino-4,6-dideoxy-D-galactose. dTDP-4-amino-4,6-dideoxy-D-galactose + 2-Oxoglutarate <=> dTDP-4-oxo-6-deoxy-D-glucose + L-Glutamate (R04438, EC 2.6.1.59). Catalysed by dTDP-4-amino-4,6-dideoxygalactose transaminase: rffA (BWG_3473).
4. dTDP-4-amino-4,6-dideoxy-D-galactose => dTDP-4-acetamido-4,6-dideoxy-alpha-D-galactose. Acetyl-CoA + dTDP-4-amino-4,6-dideoxy-D-galactose <=> CoA + dTDP-4-acetamido-4,6-dideoxy-alpha-D-galactose (R10142, EC 2.3.1.210). Catalysed by dTDP-4-amino-4,6-dideoxy-D-galactose acyltransferase: rffC (BWG_3472).

Reaction sequence 7
1. alpha-D-Glucose => alpha-D-Glucose 6-phosphate. ATP + alpha-D-Glucose <=> ADP + alpha-D-Glucose 6-phosphate (R01786, EC 2.7.1.2). Catalysed by glucokinase: glk (BWG_2156).
2. alpha-D-Glucose 6-phosphate => D-Glucose 1-phosphate. D-Glucose 1-phosphate <=> alpha-D-Glucose 6-phosphate (R00959, EC 5.4.2.2). Catalysed by phosphoglucomutase: pgm (BWG_0549).
3. D-Glucose 1-phosphate => UDP-glucose. UTP + D-Glucose 1-phosphate <=> Diphosphate + UDP-glucose (R00289, EC 2.7.7.9). Catalysed by UTP--glucose-1-phosphate uridylyltransferase: galU (BWG_1063), galF (BWG_1832).

Reaction sequence 8
1. D-Fructose 6-phosphate <=> D-Mannose 6-phosphate. D-Mannose 6-phosphate <=> D-Fructose 6-phosphate (R00772, EC 5.3.1.8). Catalysed by mannose-6-phosphate isomerase: manA (BWG_1428).
2. D-Mannose 6-phosphate <=> D-Mannose 1-phosphate (R01818, EC 5.4.2.8). Catalysed by phosphomannomutase: cpsG (BWG_1838).
3. D-Mannose 1-phosphate => GDP-mannose. GTP + D-Mannose 1-phosphate <=> Diphosphate + GDP-mannose (R00885, EC 2.7.7.13). Catalysed by mannose-1-phosphate guanylyltransferase: cpsB (BWG_1839).

Reaction sequence 9
1. alpha-D-Galactose => alpha-D-Galactose 1-phosphate. ATP + alpha-D-Galactose <=> ADP + alpha-D-Galactose 1-phosphate (R01092, EC 2.7.1.6). Catalysed by galactokinase: galK (BWG_0609).
2. alpha-D-Galactose 1-phosphate => UDP-alpha-D-galactose. UDP-glucose + alpha-D-Galactose 1-phosphate <=> D-Glucose 1-phosphate + UDP-alpha-D-galactose (R00955, EC 2.7.7.12). Catalysed by UDPglucose--hexose-1-phosphate uridylyltransferase: galT (BWG_0610).

Reaction sequence 10
1. GDP-mannose => GDP-4-dehydro-6-deoxy-D-mannose. GDP-mannose <=> GDP-4-dehydro-6-deoxy-D-mannose + H2O (R00888, EC 4.2.1.47). Catalysed by GDPmannose 4,6-dehydratase: gmd (BWG_1843).
2. GDP-4-dehydro-6-deoxy-D-mannose => GDP-L-fucose. GDP-L-fucose + NADP+ <=> GDP-4-dehydro-6-deoxy-D-mannose + NADPH + H+ (R05692, EC 1.1.1.271). Catalysed by GDP-L-fucose synthase: fcl (BWG_1842).

Reaction sequence 11
1. UDP-N-acetyl-alpha-D-glucosamine <=> UDP-N-acetyl-D-mannosamine (R00420, EC 5.1.3.14). Catalysed by UDP-N-acetylglucosamine 2-epimerase (non-hydrolysing): rffE (BWG_3468).
2. UDP-N-acetyl-D-mannosamine => UDP-N-acetyl-D-mannosaminouronate. UDP-N-acetyl-D-mannosamine + 2 NAD+ + H2O <=> UDP-N-acetyl-D-mannosaminouronate + 2 NADH + 2 H+ (R03317, EC 1.1.1.336). Catalysed by UDP-N-acetyl-D-mannosaminuronic acid dehydrogenase: rffD (BWG_3469).

Reaction sequence 12
1. UDP-glucose <=> UDP-alpha-D-galactose (R00291, EC 5.1.3.2). Catalysed by UDP-glucose 4-epimerase: galE (BWG_0611).
2. UDP-alpha-D-galactose <=> UDP-alpha-D-galactofuranose (R00505, EC 5.4.99.9). Catalysed by UDP-galactopyranose mutase: glf (BWG_1826).

Reaction sequence 13 (genes listed for only part of it)
1. Sedoheptulose 7-phosphate <=> D-glycero-alpha-D-manno-Heptose 7-phosphate (R09769, EC 5.3.1.28). Catalysed by D-sedoheptulose 7-phosphate isomerase: lpcA.
2. D-glycero-alpha-D-manno-Heptose 7-phosphate => D-glycero-alpha-D-manno-Heptose 1,7-bisphosphate. Reaction R09770. No gene is listed for this step.
3. D-glycero-alpha-D-manno-Heptose 1,7-bisphosphate => D-glycero-alpha-D-manno-Heptose 1-phosphate. D-glycero-alpha-D-manno-Heptose 1,7-bisphosphate + H2O <=> D-glycero-alpha-D-manno-Heptose 1-phosphate + Orthophosphate (R09771, EC 3.1.3.83). Catalysed by D-glycero-D-manno-heptose 1,7-bisphosphate phosphatase: gmhB.
4. D-glycero-alpha-D-manno-Heptose 1-phosphate => GDP-D-glycero-alpha-D-manno-heptose. Reaction R09772. No gene is listed for this step.

Further reactions
  1,6-Anhydro-N-acetyl-beta-muramate => N-Acetylmuramic acid 6-phosphate. ATP + 1,6-Anhydro-N-acetyl-beta-muramate + H2O <=> ADP + N-Acetylmuramic acid 6-phosphate (R12755, EC 2.7.1.170). Catalysed by anhydro-N-acetylmuramic acid kinase: anmK (BWG_1455).
  N-Acetyl-D-glucosamine => N-Acetyl-D-glucosamine 6-phosphate. ATP + N-Acetyl-D-glucosamine <=> ADP + N-Acetyl-D-glucosamine 6-phosphate (R01201, EC 2.7.1.59). Catalysed by N-acetylglucosamine kinase: nagK (BWG_0967).
  D-Glucose 1-phosphate => ADP-glucose. ATP + D-Glucose 1-phosphate <=> Diphosphate + ADP-glucose (R00948, EC 2.7.7.27). Catalysed by glucose-1-phosphate adenylyltransferase: glgC (BWG_3122).
  alpha-D-Glucose 6-phosphate <=> D-Fructose 6-phosphate (R13199, EC 5.3.1.9). Catalysed by glucose-6-phosphate isomerase: pgi (BWG_3681).
  UDP-L-arabinose <=> UDP-L-arabinofuranose (R09009, EC 5.4.99.9). Catalysed by UDP-galactopyranose mutase: glf.
  D-Fructose => D-Fructose 6-phosphate. ATP + D-Fructose <=> ADP + D-Fructose 6-phosphate (R00760, EC 2.7.1.4). Catalysed by fructokinase: mak (BWG_0277).

This pathway is Biosynthesis of nucleotide sugars - Escherichia coli K-12 BW2952.
KEGG pathway ebw01250
Class: Pathway map

Modules complete in this genome
  CMP-KDO biosynthesis, ribulose-5P => CMP-KDO (M00063)
  ADP-LDmanHep biosynthesis, sedoheptulose-7P => ADP-LDmanHep (M00064)
  UDP-Glc biosynthesis, Glc => UDP-Glc (M00549)
  Und-P-alpha-L-Ara4N biosynthesis, UDP-Glc => UDP-L-Ara4FN => Und-P-alpha-L-Ara4N (M00761)
  UDP-Gal biosynthesis, Gal => UDP-Gal (M00554)
  dTDP-L-Rha biosynthesis, Glc-1P => dTDP-L-Rha (M00793)
  UDP-GlcNAc biosynthesis, prokaryotes, Fru-6P => UDP-GlcNAc (M00909)
  UDP-MurNAc biosynthesis, Fru-6P => UDP-MurNAc (M00995)
  GDP-L-Fuc biosynthesis, GDP-Man => GDP-L-Fuc (M01016)
  UDP-ManNAcA biosynthesis, UDP-GlcNAc => UDP-ManNAcA (M01014)
  UDP-Galf biosynthesis, UDP-Glc => UDP-Galf (M01004)
  dTDP-D-Fuc4NAc biosynthesis, Glc-1P => dTDP-D-Fuc4NAc (M01025)
  GDP-Man biosynthesis, Fru-6P => GDP-Man (M01000)
